One subsystem of his_ana (SBRG/MetPath), a genome-scale metabolic model of Escherichia coli str. K-12 substr. MG1655: 40 reactions and 41 genes.

1. Acetylornithine deacetylase, EC 3.5.1.14, 3.5.1.16
   N2-Acetyl-L-ornithine + H2O => Acetate + Ornithine  (cytosol)
   Genes: argE [b3957]

2. Ornithine carbamoyltransferase, EC 2.1.3.3
   Carbamoyl phosphate + Ornithine <=> L-Citrulline + H+ + Phosphate  (cytosol)
   Genes: argI [b4254] or argF [b0273]

3. Argininosuccinate synthase, EC 6.3.4.5
   L-Aspartate + ATP + L-Citrulline => AMP + N(omega)-(L-Arginino)succinate + H+ + Diphosphate  (cytosol)
   Genes: argG [b3172]

4. Argininosuccinate lyase, EC 4.3.2.1
   N(omega)-(L-Arginino)succinate <=> L-Arginine + Fumarate  (cytosol)
   Genes: argH [b3960]

5. Arginine decarboxylase, EC 4.1.1.19
   L-Arginine + H+ => Agmatine + CO2  (cytosol)
   Genes: adiA [b4117]

6. Agmatinase, EC 3.5.3.11
   Agmatine + H2O => Putrescine + Urea  (cytosol)
   Genes: speB [b2937]

7. Putrescine Transaminase, EC 2.6.1.29, 2.6.1.82
   2-Oxoglutarate + Putrescine => 4-Aminobutanal + L-Glutamate  (cytosol)
   Genes: patA [b3073]

8. Aminobutyraldehyde dehydrogenase, EC 1.2.1.-, 1.2.1.19, 1.2.1.3
   4-Aminobutanal + H2O + Nicotinamide adenine dinucleotide => 4-Aminobutanoate + 2 H+ + Nicotinamide adenine dinucleotide - reduced  (cytosol)
   Genes: patD [b1444]

9. 4-aminobutyrate transaminase, EC 2.6.1.19
   4-Aminobutanoate + 2-Oxoglutarate => L-Glutamate + Succinic semialdehyde  (cytosol)
   Genes: gabT [b2662] or puuE [b1302]

10. N-acetylglutamate synthase, EC 2.3.1.1
   Acetyl-CoA + L-Glutamate => N-Acetyl-L-glutamate + Coenzyme A + H+  (cytosol)
   Genes: argA [b2818]

11. Acetylglutamate kinase, EC 2.7.2.8
   N-Acetyl-L-glutamate + ATP => N-Acetyl-L-glutamyl 5-phosphate + ADP  (cytosol)
   Genes: argB [b3959]

12. N-acetyl-g-glutamyl-phosphate reductase, EC 1.2.1.38
   N-Acetyl-L-glutamate 5-semialdehyde + Nicotinamide adenine dinucleotide phosphate + Phosphate <=> N-Acetyl-L-glutamyl 5-phosphate + H+ + Nicotinamide adenine dinucleotide phosphate - reduced  (cytosol)
   Genes: argC [b3958]

13. Acetylornithine transaminase, EC 2.6.1.11
   N2-Acetyl-L-ornithine + 2-Oxoglutarate <=> N-Acetyl-L-glutamate 5-semialdehyde + L-Glutamate  (cytosol)
   Genes: astC [b1748] or argD [b3359]

14. N-acetylornithine deacetylase
   N-Acetyl-L-glutamate 5-semialdehyde + H2O => Acetate + L-Glutamate 5-semialdehyde  (cytosol)
   Genes: argE [b3957]

15. L-glutamate 5-semialdehyde dehydratase (spontaneous)
   L-Glutamate 5-semialdehyde => 1-Pyrroline-5-carboxylate + H+ + H2O  (cytosol)
   Genes: none (spontaneous)

16. 1-pyrroline-5-carboxylate dehydrogenase, EC 1.2.1.88, 1.5.1.12
   1-Pyrroline-5-carboxylate + 2 H2O + Nicotinamide adenine dinucleotide => L-Glutamate + H+ + Nicotinamide adenine dinucleotide - reduced  (cytosol)
   Genes: putA [b1014]

17. Glutamate 5-kinase, EC 2.7.2.11
   ATP + L-Glutamate => ADP + L-Glutamate 5-phosphate  (cytosol)
   Genes: proB [b0242]

18. Glutamate-5-semialdehyde dehydrogenase, EC 1.2.1.41
   L-Glutamate 5-phosphate + H+ + Nicotinamide adenine dinucleotide phosphate - reduced => L-Glutamate 5-semialdehyde + Nicotinamide adenine dinucleotide phosphate + Phosphate  (cytosol)
   Genes: proA [b0243]

19. Pyrroline-5-carboxylate reductase, EC 1.5.1.2
   1-Pyrroline-5-carboxylate + 2 H+ + Nicotinamide adenine dinucleotide phosphate - reduced => Nicotinamide adenine dinucleotide phosphate + L-Proline  (cytosol)
   Genes: proC [b0386]

20. Proline dehydrogenase, EC 1.5.-.-, 1.5.99.8
   Flavin adenine dinucleotide oxidized + L-Proline => 1-Pyrroline-5-carboxylate + Flavin adenine dinucleotide reduced + H+  (cytosol)
   Genes: putA [b1014]

21. Gamma-hydroxybutyrate dehydrogenase (NADH), EC 1.1.1.61
   H+ + Nicotinamide adenine dinucleotide - reduced + Succinic semialdehyde <=> Gamma-hydroxybutyrate + Nicotinamide adenine dinucleotide  (cytosol)
   Genes: yihU [b3882]

22. Succinate-semialdehyde dehydrogenase (NAD), EC 1.2.1.16, 1.2.1.24
   H2O + Nicotinamide adenine dinucleotide + Succinic semialdehyde => 2 H+ + Nicotinamide adenine dinucleotide - reduced + Succinate  (cytosol)
   Genes: sad [b1525]

23. Succinate-semialdehyde dehydrogenase (NADP), EC 1.2.1.16, 1.2.1.79
   H2O + Nicotinamide adenine dinucleotide phosphate + Succinic semialdehyde => 2 H+ + Nicotinamide adenine dinucleotide phosphate - reduced + Succinate  (cytosol)
   Genes: gabD [b2661] or sad [b1525]

24. Spermidine synthase, EC 2.5.1.16
   S-Adenosylmethioninamine + Putrescine => 5-Methylthioadenosine + H+ + Spermidine  (cytosol)
   Genes: speE [b0121]

25. Methylthioadenosine nucleosidase, EC 3.2.2.16, 3.2.2.9
   5-Methylthioadenosine + H2O => 5-Methylthio-D-ribose + Adenine  (cytosol)
   Genes: mtn [b0159]

26. Glutathionylspermidine synthetase, EC 6.3.1.8, 6.3.1.9
   ATP + Reduced glutathione + Spermidine => ADP + Glutathionylspermidine + H+ + Phosphate  (cytosol)
   Genes: gss [b2988]

27. Glutathionylspermidine amidase, EC 3.5.1.-, 3.5.1.78
   Glutathionylspermidine + H2O => Reduced glutathione + Spermidine  (cytosol)
   Genes: gss [b2988]

28. Spermidine acetyltransferase, EC 2.3.1.57
   Acetyl-CoA + Spermidine => N1-Acetylspermidine + Coenzyme A + H+  (cytosol)
   Genes: speG [b1584]

29. Spermidine acetyltransferase (N8), EC 2.3.1.57, 2.6.1.29
   Acetyl-CoA + Spermidine => Coenzyme A + H+ + N8-Acetylspermidine  (cytosol)
   Genes: speG [b1584]

30. Arginine succinyltransferase, EC 2.3.1.109
   L-Arginine + Succinyl-CoA => Coenzyme A + H+ + N2-Succinyl-L-arginine  (cytosol)
   Genes: astA [b1747]

31. Succinylarginine dihydrolase, EC 3.5.3.23
   2 H+ + 2 H2O + N2-Succinyl-L-arginine => CO2 + 2 Ammonium + N2-Succinyl-L-ornithine  (cytosol)
   Genes: astB [b1745]

32. Succinylornithine transaminase, EC 2.6.1.81
   2-Oxoglutarate + N2-Succinyl-L-ornithine => L-Glutamate + N2-Succinyl-L-glutamate 5-semialdehyde  (cytosol)
   Genes: astC [b1748]

33. Succinylglutamic semialdehyde dehydrogenase, EC 1.2.1.71
   H2O + Nicotinamide adenine dinucleotide + N2-Succinyl-L-glutamate 5-semialdehyde => 2 H+ + Nicotinamide adenine dinucleotide - reduced + N2-Succinyl-L-glutamate  (cytosol)
   Genes: astD [b1746]

34. Succinylglutamate desuccinylase, EC 3.5.1.96
   H2O + N2-Succinyl-L-glutamate => L-Glutamate + Succinate  (cytosol)
   Genes: astE [b1744]

35. Ornithine Decarboxylase, EC 4.1.1.17
   H+ + Ornithine => CO2 + Putrescine  (cytosol)
   Genes: speC [b2965] or speF [b0693]

36. Adenosylmethionine decarboxylase, EC 4.1.1.50
   S-Adenosyl-L-methionine + H+ => S-Adenosylmethioninamine + CO2  (cytosol)
   Genes: speD [b0120]

37. Aminopropylcadaverine synthase, EC 2.5.1, 2.5.1.16
   1,5-Diaminopentane + S-Adenosylmethioninamine => 5-Methylthioadenosine + H+ + N-3-aminopropyl-1,5-diaminopentane  (cytosol)
   Genes: speE [b0121]

38. Aminopeptidase (pro-gly)
   H2O + L-Prolinylglycine => Glycine + L-Proline  (cytosol)
   Genes: pepA [b4260] or pepD [b0237] or pepB [b2523] or pepN [b0932]

39. Arginine decarboxylase, EC 4.1.1.19
   L-Arginine + H+ => Agmatine + CO2  (periplasm)
   Genes: speA [b2938]

40. Carbamoyl-phosphate synthase (glutamine-hydrolysing), EC 6.3.5.5
   2 ATP + L-Glutamine + H2O + Bicarbonate => 2 ADP + Carbamoyl phosphate + L-Glutamate + 2 H+ + Phosphate  (cytosol)
   Genes: carA [b0032] and carB [b0033]

Genes: gabT, puuE, patD, argB, argA, argE, astC, argD, speD, speB, argC, pepA, pepD, pepB, pepN, speE, adiA, speA, argH, argG, astA, carA, carB, proA, yihU, proB, gss, mtn, argI, argF, speC, speF, putA, proC, patA, astB, astE, astD, speG, sad, gabD

Subsystem: Arginine and Proline Metabolism